A KEGG organism pathway
Organism: Aliivibrio fischeri ES114 (Prokaryotes > Bacteria > other Gammaproteobacteria > Aliivibrio)
Genes are placed on KEGG's reference pathway by orthology. The organism may not use every step.

Reaction sequence 1:
Step 1: D-Fructose 6-phosphate => D-Glucosamine 6-phosphate. L-Glutamine + D-Fructose 6-phosphate <=> L-Glutamate + D-Glucosamine 6-phosphate (R00768, EC 2.6.1.16). Catalysed by glutamine---fructose-6-phosphate transaminase (isomerizing): glmS (VF_2372).
Step 2: D-Glucosamine 6-phosphate <=> alpha-D-Glucosamine 1-phosphate. alpha-D-Glucosamine 1-phosphate <=> D-Glucosamine 6-phosphate (R02060, EC 5.4.2.10). Catalysed by phosphoglucosamine mutase: glmM (VF_0481).
Step 3: alpha-D-Glucosamine 1-phosphate => N-Acetyl-alpha-D-glucosamine 1-phosphate. Acetyl-CoA + alpha-D-Glucosamine 1-phosphate <=> CoA + N-Acetyl-alpha-D-glucosamine 1-phosphate (R05332, EC 2.3.1.157). Catalysed by bifunctional UDP-N-acetylglucosamine pyrophosphorylase / glucosamine-1-phosphate N-acetyltransferase: glmU (VF_2562).
Step 4: N-Acetyl-alpha-D-glucosamine 1-phosphate => UDP-N-acetyl-alpha-D-glucosamine. UTP + N-Acetyl-alpha-D-glucosamine 1-phosphate <=> Diphosphate + UDP-N-acetyl-alpha-D-glucosamine (R00416, EC 2.7.7.23). Catalysed by bifunctional UDP-N-acetylglucosamine pyrophosphorylase / glucosamine-1-phosphate N-acetyltransferase: glmU.
Step 5: UDP-N-acetyl-alpha-D-glucosamine => UDP-N-acetyl-3-(1-carboxyvinyl)-D-glucosamine. Phosphoenolpyruvate + UDP-N-acetyl-alpha-D-glucosamine <=> UDP-N-acetyl-3-(1-carboxyvinyl)-D-glucosamine + Orthophosphate (R00660, EC 2.5.1.7). Catalysed by UDP-N-acetylglucosamine 1-carboxyvinyltransferase: murA (VF_0401).
Step 6: UDP-N-acetyl-3-(1-carboxyvinyl)-D-glucosamine => UDP-N-acetylmuramate. UDP-N-acetylmuramate + NAD+ <=> UDP-N-acetyl-3-(1-carboxyvinyl)-D-glucosamine + NADH + H+ (R03191, EC 1.3.1.98). Catalysed by UDP-N-acetylmuramate dehydrogenase: murB (VF_2426). Alternatively: UDP-N-acetylmuramate + NADP+ <=> UDP-N-acetyl-3-(1-carboxyvinyl)-D-glucosamine + NADPH + H+ (R03192, EC 1.3.1.98). Catalysed by UDP-N-acetylmuramate dehydrogenase: murB.

Reaction sequence 2:
Step 1: alpha-D-Galactose => alpha-D-Galactose 1-phosphate. ATP + alpha-D-Galactose <=> ADP + alpha-D-Galactose 1-phosphate (R01092, EC 2.7.1.6). Catalysed by galactokinase: galK (VF_A0355).
Step 2: alpha-D-Galactose 1-phosphate <=> UDP-alpha-D-galactose. UDP-glucose + alpha-D-Galactose 1-phosphate <=> D-Glucose 1-phosphate + UDP-alpha-D-galactose (R00955, EC 2.7.7.12). Catalysed by UDPglucose--hexose-1-phosphate uridylyltransferase: galT (VF_A0353).

Reaction sequence 3 (genes listed for only part of it):
Step 1: alpha-D-Glucose => alpha-D-Glucose 6-phosphate. Reaction R01786 or R02189. No gene is listed for this step.
Step 2: alpha-D-Glucose 6-phosphate <=> D-Glucose 1-phosphate. D-Glucose 1-phosphate <=> alpha-D-Glucose 6-phosphate (R00959, EC 5.4.2.2). Catalysed by phosphoglucomutase: pgm (VF_0816).
Step 3: D-Glucose 1-phosphate <=> UDP-glucose. UTP + D-Glucose 1-phosphate <=> Diphosphate + UDP-glucose (R00289, EC 2.7.7.9). Catalysed by UTP--glucose-1-phosphate uridylyltransferase: galU (VF_0342).

Reaction sequence 4 (genes listed for only part of it):
Step 1: D-Fructose 6-phosphate <=> D-Mannose 6-phosphate. D-Mannose 6-phosphate <=> D-Fructose 6-phosphate (R00772, EC 5.3.1.8). Catalysed by mannose-6-phosphate isomerase: manA (VF_A0710).
Step 2: D-Mannose 6-phosphate <=> D-Mannose 1-phosphate (R01818, EC 5.4.2.8). Catalysed by phosphomannomutase: VF_1056.
Step 3: D-Mannose 1-phosphate <=> GDP-mannose. Reaction R00885. No gene is listed for this step.

Further reactions:
- 1,6-Anhydro-N-acetyl-beta-muramate => N-Acetylmuramic acid 6-phosphate. ATP + 1,6-Anhydro-N-acetyl-beta-muramate + H2O <=> ADP + N-Acetylmuramic acid 6-phosphate (R12755, EC 2.7.1.170). Catalysed by anhydro-N-acetylmuramic acid kinase: anmK (VF_A0492).
- N-Acetyl-D-glucosamine => N-Acetyl-D-glucosamine 6-phosphate. ATP + N-Acetyl-D-glucosamine <=> ADP + N-Acetyl-D-glucosamine 6-phosphate (R01201, EC 2.7.1.59). Catalysed by N-acetylglucosamine kinase: nagK (VF_1408).
- UDP-glucose <=> UDP-alpha-D-galactose (R00291, EC 5.1.3.2). Catalysed by UDP-glucose 4-epimerase: VF_0201, galE (VF_A0352).
- D-Glucosamine 6-phosphate => D-Fructose 6-phosphate. D-Glucosamine 6-phosphate + H2O <=> D-Fructose 6-phosphate + Ammonia (R00765, EC 3.5.99.6). Catalysed by glucosamine-6-phosphate deaminase: nagB (VF_2357).
- Chitin => N-Acetyl-D-glucosamine. Chitin + H2O <=> N-Acetyl-D-glucosamine + Chitin (R01206, EC 3.2.1.14). Catalysed by chitinase: chiA (VF_0655), VF_1598.
- N-Acetyl-D-mannosamine => N-Acetyl-D-mannosamine 6-phosphate. ATP + N-Acetyl-D-mannosamine <=> ADP + N-Acetyl-D-mannosamine 6-phosphate (R02705, EC 2.7.1.60). Catalysed by N-acylmannosamine kinase: nanK (VF_0667).
- N-Acetyl-D-mannosamine 6-phosphate <=> N-Acetyl-D-glucosamine 6-phosphate. N-Acetyl-D-glucosamine 6-phosphate <=> N-Acetyl-D-mannosamine 6-phosphate (R02087, EC 5.1.3.9). Catalysed by N-acylglucosamine-6-phosphate 2-epimerase: nanE (VF_0666).
- N-Acetyl-D-glucosamine 6-phosphate => D-Glucosamine 6-phosphate. N-Acetyl-D-glucosamine 6-phosphate + H2O <=> D-Glucosamine 6-phosphate + Acetate (R02059, EC 3.5.1.25). Catalysed by N-acetylglucosamine-6-phosphate deacetylase: nagA2 (VF_0665), nagA1 (VF_0807).
- N-Acetyl-D-glucosamine => N-Acetyl-D-glucosamine 6-phosphate. Protein N(pi)-phospho-L-histidine + N-Acetyl-D-glucosamine <=> Protein histidine + N-Acetyl-D-glucosamine 6-phosphate (R05199, EC 2.7.1.193). Catalysed by sugar PTS system EIIA component: crr (VF_1897); N-acetylglucosamine PTS system EIICBA or EIICB component: nagE (VF_0808), nagE2 (VF_A0438).
- D-Glucosamine => D-Glucosamine 6-phosphate. ATP + D-Glucosamine <=> ADP + D-Glucosamine 6-phosphate (R01961, EC 2.7.1.8). Catalysed by glucosamine kinase: VF_2145.
- Chitin => Chitobiose. Chitin + H2O <=> Chitobiose + Chitin (R02334, EC 3.2.1.14). Catalysed by chitinase: chiA, VF_1598.
- Chitobiose => N-Acetyl-D-glucosamine. Chitobiose + H2O <=> 2 N-Acetyl-D-glucosamine (R00022, EC 3.2.1.52). Catalysed by beta-N-acetylhexosaminidase: nagZ (VF_A0493); hexosaminidase: VF_0037, VF_2146, VF_A1010.
- Chitobiose => N-Acetyl-D-glucosamine + N-Acetyl-alpha-D-glucosamine 1-phosphate. Chitobiose + Orthophosphate <=> N-Acetyl-D-glucosamine + N-Acetyl-alpha-D-glucosamine 1-phosphate (R09942, EC 2.4.1.280). Catalysed by N,N'-diacetylchitobiose phosphorylase: VF_2147.
- N-Acetylmuramic acid 6-phosphate <=> N-Acetyl-D-glucosamine 6-phosphate. (R)-Lactate + N-Acetyl-D-glucosamine 6-phosphate <=> N-Acetylmuramic acid 6-phosphate + H2O (R08555, EC 4.2.1.126). Catalysed by N-acetylmuramic acid 6-phosphate etherase: murQ (VF_1114).
- N-Acetylmuramate => N-Acetylmuramic acid 6-phosphate. N-Acetylmuramate + Protein N(pi)-phospho-L-histidine <=> N-Acetylmuramic acid 6-phosphate + Protein histidine (R08559, EC 2.7.1.192). Catalysed by sugar PTS system EIIA component: crr; N-acetylmuramic acid PTS system EIICB component: murP (VF_1115).
- alpha-D-Glucose 6-phosphate <=> beta-D-Fructose 6-phosphate (R02740, EC 5.3.1.9). Catalysed by glucose-6-phosphate isomerase: pgi (VF_0304).
- alpha-D-Glucose 6-phosphate <=> D-Fructose 6-phosphate (R13199, EC 5.3.1.9). Catalysed by glucose-6-phosphate isomerase: pgi.
- D-Glucose 1-phosphate <=> ADP-glucose. ATP + D-Glucose 1-phosphate <=> Diphosphate + ADP-glucose (R00948, EC 2.7.7.27). Catalysed by glucose-1-phosphate adenylyltransferase: glgC (VF_A0806).
- D-Glucose 1-phosphate <=> CDP-glucose. CTP + D-Glucose 1-phosphate <=> Diphosphate + CDP-glucose (R00956, EC 2.7.7.33). Catalysed by glucose-1-phosphate cytidylyltransferase: ddhA (VF_0182).
- D-Glucose 1-phosphate => dTDP-glucose. dTTP + D-Glucose 1-phosphate <=> Diphosphate + dTDP-glucose (R02328, EC 2.7.7.24). Catalysed by glucose-1-phosphate thymidylyltransferase: rffH (VF_0167).
- D-Glucose => alpha-D-Glucose 6-phosphate. Protein N(pi)-phospho-L-histidine + D-Glucose <=> Protein histidine + alpha-D-Glucose 6-phosphate (R02738, EC 2.7.1.199). Catalysed by sugar PTS system EIIA component: crr; glucose PTS system EIICB or EIICBA component: ptsG (VF_1732); maltose/glucose PTS system EIICB component: malX (VF_1719); glucose PTS system EIICBA or EIICB component: VF_A0786.
- N-Acetyl-D-galactosamine => N-Acetyl-D-galactosamine 6-phosphate. N-Acetyl-D-galactosamine + Protein N(pi)-phospho-L-histidine <=> N-Acetyl-D-galactosamine 6-phosphate + Protein histidine (R08366, EC 2.7.1.-). Catalysed by N-acetylgalactosamine PTS system EIIA component: VF_A1000; N-acetylgalactosamine PTS system EIIB component: agaV (VF_A1003); N-acetylgalactosamine PTS system EIIC component: agaC (VF_A1002); N-acetylgalactosamine PTS system EIID component: agaD (VF_A1001).
- N-Acetyl-D-galactosamine 6-phosphate => D-Galactosamine 6-phosphate. N-Acetyl-D-galactosamine 6-phosphate + H2O <=> D-Galactosamine 6-phosphate + Acetate (R05168, EC 3.5.1.-). Catalysed by N-acetylgalactosamine-6-phosphate deacetylase: nagA3 (VF_A0999).
- D-Galactosamine => D-Galactosamine 6-phosphate. D-Galactosamine + Protein N(pi)-phospho-L-histidine <=> D-Galactosamine 6-phosphate + Protein histidine (R08367, EC 2.7.1.-). Catalysed by N-acetylgalactosamine PTS system EIIA component: VF_A1000.

The pathway described above: Amino sugar and nucleotide sugar metabolism - Aliivibrio fischeri ES114
KEGG pathway vfi00520
Class: Metabolism > Glycan biosynthesis and metabolism

Modules complete in this genome:
- UDP-Gal biosynthesis, Gal => UDP-Gal (M00554)
- UDP-GlcNAc biosynthesis, prokaryotes, Fru-6P => UDP-GlcNAc (M00909)
- UDP-MurNAc biosynthesis, Fru-6P => UDP-MurNAc (M00995)
